blankName (saracardoso/Metabolic_Models): Aminoacyl-tRNA biosynthesis
Organism: Homo sapiens
20 reactions and 20 genes.

1. MAR05130, EC 6.1.1.1
   ATP + tRNA(tyr) + tyrosine => AMP + L-tyrosyl-tRNA(tyr) + PPi  (cytosol)
   Genes: YARS1

2. MAR05131, EC 6.1.1.7
   alanine + ATP + tRNA(ala) => AMP + L-alanyl-tRNA(ala) + PPi  (cytosol)
   Genes: AARS1

3. MAR05132, EC 6.1.1.19
   arginine + ATP + tRNA(arg) => AMP + L-arginyl-tRNA(arg) + PPi  (cytosol)
   Genes: RARS1

4. MAR05133, EC 6.1.1.22
   asparagine + ATP + tRNA(asn) => AMP + L-asparaginyl-tRNA(asn) + PPi  (cytosol)
   Genes: NARS1

5. MAR05134, EC 6.1.1.12
   aspartate + ATP + tRNA(asp) => AMP + L-aspartyl-tRNA(asp) + PPi  (cytosol)
   Genes: DARS1

6. MAR05135, EC 6.1.1.16
   ATP + cysteine + tRNA(cys) => AMP + L-cysteinyl-tRNA(cys) + PPi  (cytosol)
   Genes: CARS1

7. MAR05136, EC 6.1.1.18
   ATP + glutamine + tRNA(gln) => AMP + L-glutaminyl-tRNA(gln) + PPi  (cytosol)
   Genes: QARS1

8. MAR05137, EC 6.1.1.17
   ATP + glutamate + tRNA(glu) => AMP + L-glutamyl-tRNA(glu) + PPi  (cytosol)
   Genes: EPRS1

9. MAR05138, EC 6.1.1.14
   ATP + glycine + tRNA(gly) => AMP + glycyl-tRNA(gly) + PPi  (cytosol)
   Genes: GARS1

10. MAR05139, EC 6.1.1.21
   ATP + histidine + tRNA(his) => AMP + L-histidyl-tRNA(his) + PPi  (cytosol)
   Genes: HARS1

11. MAR05140, EC 6.1.1.5
   ATP + isoleucine + tRNA(ile) => AMP + L-isoleucyl-tRNA(ile) + PPi  (cytosol)
   Genes: IARS1

12. MAR05141, EC 6.1.1.4
   ATP + leucine + tRNA(leu) => AMP + L-leucyl-tRNA(leu) + PPi  (cytosol)
   Genes: LARS1

13. MAR05142, EC 6.1.1.6
   ATP + lysine + tRNA(lys) => AMP + L-lysyl-tRNA(lys) + PPi  (cytosol)
   Genes: KARS1

14. MAR05143, EC 6.1.1.10
   ATP + methionine + tRNA(met) => AMP + L-methionyl-tRNA(met) + PPi  (cytosol)
   Genes: MARS1

15. MAR05145, EC 6.1.1.20
   ATP + phenylalanine + tRNA(phe) => AMP + L-phenylalanyl-tRNA(phe) + PPi  (cytosol)
   Genes: FARSB and FARSA

16. MAR05146, EC 6.1.1.15
   ATP + proline + tRNA(pro) => AMP + L-prolyl-tRNA(pro) + PPi  (cytosol)
   Genes: EPRS1

17. MAR05147, EC 6.1.1.11
   ATP + serine + tRNA(ser) => AMP + L-seryl-tRNA(ser) + PPi  (cytosol)
   Genes: SARS1

18. MAR05148, EC 6.1.1.3
   ATP + threonine + tRNA(thr) => AMP + L-threonyl-tRNA(thr) + PPi  (cytosol)
   Genes: TARS1

19. MAR05149, EC 6.1.1.2
   ATP + tRNA(trp) + tryptophan => AMP + L-tryptophanyl-tRNA(trp) + PPi  (cytosol)
   Genes: WARS1

20. MAR05150, EC 6.1.1.9
   ATP + tRNA(val) + valine => AMP + L-valyl-tRNA(val) + PPi  (cytosol)
   Genes: VARS1

Genes: YARS1, AARS1, RARS1, NARS1, DARS1, CARS1, QARS1, EPRS1, GARS1, HARS1, IARS1, LARS1, KARS1, MARS1, FARSB, FARSA, SARS1, TARS1, WARS1, VARS1